EcuniculiEC3 (maureencarey/paradigm): Alternate Carbon Metabolism
Organism: an organism or community that the file does not name
12 reactions and 12 genes.
The model file names no subsystems; reactions are grouped by the subsystem or pathway that their identifiers have in BiGG, VMH, KEGG or MetaCyc, so a group may be only a fragment of its pathway.

1. Acetate-CoA ligase (ADP-forming), EC 6.2.1.13
   ATP + CoA + Propionate (n-C3:0) => ADP + Phosphate + Propanoyl-CoA  (cytosol)
   Genes: AEWR_050250-t26_1-p1

2. L-fucose isomerase, EC 5.3.1.3
   D Arabinose => D-Ribulose  (cytosol)
   Genes: AEWR_100620-t26_1-p1

3. Phosphofructokinase, EC 2.7.1.56, 2.7.1.11, 2.7.1.144
   ATP + D-Tagatose 6-phosphate => ADP + H+ + D-Tagatose 1,6-biphosphate  (cytosol)
   Genes: (AEWR_030620-t26_1-p1 and AEWR_030620-t26_1-p1) or AEWR_030620-t26_1-p1

4. 2,5-diketo-D-gluconate reductase
   2,5-diketo-D-gluconate + H+ + NADPH => 2-Dehydro-L-gulonate + NADP+  (cytosol)
   Genes: AEWR_010810-t26_1-p1

5. Alcohol dehydrogenase (glycerol), EC 1.1.1.72, 1.1.1.21
   D-Glyceraldehyde + H+ + NADH => Glycerol + NAD+  (cytosol)
   Genes: AEWR_010810-t26_1-p1

6. Phosphoglucomutase, EC 5.4.2.8, 5.4.2.2, 5.4.2.5
   D-Glucose 1-phosphate => D-Glucose 6-phosphate  (cytosol)
   Genes: AEWR_010480-t26_1-p1 or AEWR_030270-t26_1-p1 or AEWR_100980-t26_1-p1

7. Alpha,alpha-trehalose-phosphate synthase (UDP-forming), EC 2.4.1.15
   D-Glucose 6-phosphate + UDPglucose => H+ + Alpha,alpha'-Trehalose 6-phosphate + UDP  (cytosol)
   Genes: (AEWR_010630-t26_1-p1 and AEWR_010700-t26_1-p1) or AEWR_010630-t26_1-p1

8. Trehalose-phosphatase, EC 3.1.3.12
   H2O + Alpha,alpha'-Trehalose 6-phosphate => Phosphate + Trehalose  (cytosol)
   Genes: (AEWR_010630-t26_1-p1 and AEWR_010700-t26_1-p1) or AEWR_010700-t26_1-p1

9. Alpha,alpha-trehalase, EC 3.2.1.28
   H2O + Trehalose => 2 D-Glucose  (cytosol)
   Genes: AEWR_021330-t26_1-p1

10. Phosphomannomutase, EC 5.4.2.8
   D-Mannose 1-phosphate => D-Mannose 6-phosphate  (cytosol)
   Genes: AEWR_030270-t26_1-p1 or AEWR_050190-t26_1-p1 or AEWR_110680-t26_1-p1

11. Mannose-6-phosphate isomerase, EC 5.3.1.8
   D-Mannose 6-phosphate => D-Fructose 6-phosphate  (cytosol)
   Genes: AEWR_110680-t26_1-p1

12. Phosphopentomutase, EC 5.4.2.2, 5.4.2.7
   Alpha-D-Ribose 1-phosphate => Alpha-D-Ribose 5-phosphate  (cytosol)
   Genes: AEWR_030270-t26_1-p1

Genes: AEWR_050250-t26_1-p1, AEWR_021330-t26_1-p1, AEWR_100620-t26_1-p1, AEWR_110680-t26_1-p1, AEWR_030620-t26_1-p1, AEWR_010630-t26_1-p1, AEWR_010700-t26_1-p1, AEWR_010810-t26_1-p1, AEWR_010480-t26_1-p1, AEWR_030270-t26_1-p1, AEWR_100980-t26_1-p1, AEWR_050190-t26_1-p1